NT5020 (franciscozorrilla/melanie_screen_GEMs): Inorganic Ion Transport and Metabolism
Organism: an organism or community that the file does not name
54 reactions and 17 genes.
The model file names no subsystems; reactions are grouped by the subsystem or pathway that their identifiers have in BiGG, VMH, KEGG or MetaCyc, so a group may be only a fragment of its pathway.

1. Calcium / sodium antiporter (1:1)
   Calcium [cytosol] + Sodium [periplasm] <-> Sodium [cytosol] + Calcium [periplasm]
   Genes: NC_014370_1_1029

2. Chloride transport out via proton antiport (2:1) (periplasm)
   H+ [cytosol] + 2 Chloride [periplasm] -> 2 Chloride [cytosol] + H+ [periplasm]
   Genes: NC_014370_1_915

3. Cobalt (Co+2) transport out via proton antiport (periplasm)
   Co2+ [cytosol] + H+ [periplasm] -> H+ [cytosol] + Co2+ [periplasm]
   Genes: NC_014371_1_301

4. Cuprous Oxidase (Cu+1), EC 1.16.3
   4 Cu+ + 4 H+ + O2 -> 4 Cu2+ + 2 H2O  (periplasm)

5. Copper transport in via permease (no H+)
   Cu2+ [periplasm] -> Cu2+ [cytosol]

6. Copper (Cu+2) ABC transporter (periplasm), EC 3.6.3.4
   ATP [cytosol] + Cu2+ [cytosol] + H2O [cytosol] -> ADP [cytosol] + H+ [cytosol] + Phosphate [cytosol] + Cu2+ [periplasm]

7. Enterobactin hydrolase
   H2O [cytosol] + Enterochelin [periplasm] -> 2-3-dihydroxybenzoylserine trimer [periplasm]

8. 23dhbsz secretion
   2-3-dihydroxybenzoylserine trimer [periplasm] -> 2-3-dihydroxybenzoylserine trimer [extracellular space]

9. FMNH2-dependent monooxygenase (methanesulfonate), EC 1.14.14.5
   Reduced FMN + Methanesulfonate + O2 -> Formaldehyde + FMN + H+ + H2O + Sulfite  (cytosol)

10. Iron (II) transport via ABC system (periplasm)
   ATP [cytosol] + H2O [cytosol] + Fe2+ [periplasm] -> ADP [cytosol] + Fe2+ [cytosol] + H+ [cytosol] + Phosphate [cytosol]
   Genes: NC_014370_1_1203

11. Iron transport from ferric-dicitrate via ABC system (periplasm)
   ATP [cytosol] + H2O [cytosol] + Fe(III)dicitrate [periplasm] -> ADP [cytosol] + 2 Citrate [cytosol] + Fe3+ [cytosol] + H+ [cytosol] + Phosphate [cytosol]
   Genes: NC_014370_1_1322

12. Fe-enterobactin transport via ABC system (periplasm), EC 3.6.3.34
   ATP [cytosol] + H2O [cytosol] + Fe-enterobactin [periplasm] -> ADP [cytosol] + Fe-enterobactin [cytosol] + H+ [cytosol] + Phosphate [cytosol]
   Genes: NC_014370_1_1322

13. Fe-enterobactin reduction (Fe(III)-unloading)
   FADH2 + 2 Fe-enterobactin -> 2 Enterochelin + FAD + 2 Fe2+ + 2 H+  (cytosol)

14. Enterochelin Esterase, EC 3.1.1
   Enterochelin + 3 H2O -> 3 2,3-dihydroxybenzoylserine + 3 H+  (cytosol)

15. Glycosyl transferase
   Enterochelin + UDPglucose -> H+ + UDP + Enterobactin monoglycosylated  (cytosol)

16. Glycosyl transferase
   UDPglucose + Enterobactin monoglycosylated -> H+ + UDP + Salmochelin-S4  (cytosol)

17. Fe-enterobactin reduction (Fe(III)-unloading)
   2 Fe-enterobactin + Reduced FMN -> 2 Enterochelin + 2 Fe2+ + FMN + 2 H+  (cytosol)

18. Fe-enterobactin reduction (Fe(III)-unloading)
   2 Fe-enterobactin + Reduced riboflavin -> 2 Enterochelin + 2 Fe2+ + 2 H+ + Riboflavin  (cytosol)

19. Enterochelin transport (secretion periplasm)
   Enterochelin [periplasm] + H+ [periplasm] -> H+ [cytosol] + Enterochelin [extracellular space]

20. Ferroxamine transport via ABC system (periplasm)
   ATP [cytosol] + H2O [cytosol] + Ferroxamine [periplasm] -> ADP [cytosol] + Ferroxamine [cytosol] + H+ [cytosol] + Phosphate [cytosol]
   Genes: NC_014370_1_1322

21. Ferroxamine reductase
   2 Ferroxamine + Reduced riboflavin -> 2 Fe2+ + 2 Ferroxamine minus Fe(3) + 2 H+ + Riboflavin  (cytosol)

22. Ferroxamine (minus Fe3) secretion (to periplasm)
   Ferroxamine minus Fe(3) [cytosol] + H+ [periplasm] -> H+ [cytosol] + Ferroxamine minus Fe(3) [periplasm]

23. Ferroxamine (minus Fe3) secretion (to extracellular)
   Ferroxamine minus Fe(3) [periplasm] + H+ [periplasm] -> H+ [cytosol] + Ferroxamine minus Fe(3) [extracellular space]

24. Potassium transport in via proton symport (periplasm)
   H+ [periplasm] + Potassium [periplasm] -> H+ [cytosol] + Potassium [cytosol]
   Genes: NC_014370_1_1150 or NC_014370_1_1151 or NC_014370_1_1315 or (NC_014370_1_1150 and NC_014370_1_1151)

25. Magnesium (Mg+2) transport in/out via proton antiport (periplasm)
   2 H+ [cytosol] + Magnesium [periplasm] <-> Magnesium [cytosol] + 2 H+ [periplasm]

26. Magnesium (Mg+2) ABC transporter (ubtake, periplasm), EC 3.6.3.2
   ATP [cytosol] + H2O [cytosol] + Magnesium [periplasm] -> ADP [cytosol] + H+ [cytosol] + Magnesium [cytosol] + Phosphate [cytosol]
   Genes: NC_014370_1_544

27. Manganese (Mn+2) transport out via proton antiport (periplasm)
   Mn2+ [cytosol] + H+ [periplasm] -> H+ [cytosol] + Mn2+ [periplasm]
   Genes: NC_014371_1_301

28. Molybdate transport via ABC system (periplasm), EC 3.6.3.29
   ATP [cytosol] + H2O [cytosol] + Molybdate [periplasm] -> ADP [cytosol] + H+ [cytosol] + Molybdate [cytosol] + Phosphate [cytosol]
   Genes: NC_014371_1_1019 or NC_014371_1_215

29. Nitrious oxide transport (diffusion)
   Nitrous oxide [periplasm] <-> Nitrous oxide [cytosol]
   Genes: none (spontaneous)

30. Sodium proton antiporter (H:NA is 2) (periplasm)
   Sodium [cytosol] + 2 H+ [periplasm] -> 2 H+ [cytosol] + Sodium [periplasm]
   Genes: NC_014371_1_964

31. Sodium transport out via proton antiport (cytoplasm to periplasm)
   Sodium [cytosol] + H+ [periplasm] -> H+ [cytosol] + Sodium [periplasm]
   Genes: NC_014370_1_1178

32. Ammonia reversible transport (periplasm)
   Ammonium [periplasm] <-> Ammonium [cytosol]
   Genes: none (spontaneous)

33. Nickle (Ni+2) transport out via proton antiport (periplasm)
   Nickel [cytosol] + H+ [periplasm] -> H+ [cytosol] + Nickel [periplasm]
   Genes: NC_014371_1_301

34. NO transport (diffusion)
   Nitric oxide [periplasm] <-> Nitric oxide [cytosol]
   Genes: none (spontaneous)

35. O2 transport via diffusion (periplasm)
   O2 [periplasm] <-> O2 [cytosol]
   Genes: none (spontaneous)

36. Salmochelin s2 Fe III import
   H+ [periplasm] + Salmochelin-S2-Fe-III [extracellular space] -> H+ [cytosol] + Salmochelin-S2-Fe-III [periplasm]
   Genes: NC_014371_1_156

37. Salmochelin s2 Fe III transport via ABC system periplasm
   ATP [cytosol] + H2O [cytosol] + Salmochelin-S2-Fe-III [periplasm] -> ADP [cytosol] + H+ [cytosol] + Phosphate [cytosol] + Salmochelin-S2-Fe-III [cytosol]
   Genes: NC_014370_1_1322

38. Salmochelin s2 Fe III reduction and offloading
   FADH2 + 2 Salmochelin-S2-Fe-III -> FAD + 2 Fe2+ + 2 H+ + 2 Salmochelin-S2  (cytosol)

39. Salmochelin s2 hydrolase
   H2O + Salmochelin-S2 -> Salmochelin-S1 + Salmochelin-SX  (cytosol)

40. Salmochelin s1 hydrolase
   H2O + Salmochelin-S1 -> 2,3-dihydroxybenzoylserine + Salmochelin-SX  (cytosol)

41. Salmochelin S4 Fe III transport via ABC system periplasm
   ATP [cytosol] + H2O [cytosol] + Salmochelin-S4-Fe-III [periplasm] -> ADP [cytosol] + H+ [cytosol] + Phosphate [cytosol] + Salmochelin-S4-Fe-III [cytosol]
   Genes: NC_014370_1_1322

42. Salmochelin S4 Fe III reduction Fe III unloading
   FADH2 + 2 Salmochelin-S4-Fe-III -> FAD + 2 Fe2+ + 2 H+ + 2 Salmochelin-S4  (cytosol)

43. Salmochelin S4 Fe III reduction Fe III unloading
   Reduced FMN + 2 Salmochelin-S4-Fe-III -> 2 Fe2+ + FMN + 2 H+ + 2 Salmochelin-S4  (cytosol)

44. Salmochelin S4 Fe III reduction Fe III unloading
   Reduced riboflavin + 2 Salmochelin-S4-Fe-III -> 2 Fe2+ + 2 H+ + Riboflavin + 2 Salmochelin-S4  (cytosol)

45. Salmochelin s4 hydrolase
   H2O + Salmochelin-S4 -> Salmochelin-S2  (periplasm)

46. Salmochelin s2 secretion
   Salmochelin-S2 [periplasm] -> Salmochelin-S2 [extracellular space]

47. Salmochelin S4 transport secretion periplasm
   H+ [periplasm] + Salmochelin-S4 [periplasm] -> H+ [cytosol] + Salmochelin-S4 [extracellular space]

48. Sulfate transport via ABC system (periplasm), EC 3.6.3.25
   ATP [cytosol] + H2O [cytosol] + Sulfate [periplasm] -> ADP [cytosol] + H+ [cytosol] + Phosphate [cytosol] + Sulfate [cytosol]
   Genes: NC_014371_1_1019 or NC_014371_1_215 or NC_014371_1_292

49. Thiosulfate transport via ABC system (periplasm), EC 3.6.3.25
   ATP [cytosol] + H2O [cytosol] + Thiosulfate [periplasm] -> ADP [cytosol] + H+ [cytosol] + Phosphate [cytosol] + Thiosulfate [cytosol]
   Genes: NC_014371_1_1019 or NC_014371_1_215

50. Cadmium (Cd+2) transport out via proton antiport (periplasm)
   Cadmium [cytosol] + H+ [periplasm] -> H+ [cytosol] + Cadmium [periplasm]
   Genes: NC_014371_1_301

51. Cadmium (+2) transport in via permease (no H+)
   Cadmium [periplasm] -> Cadmium [cytosol]

52. Zinc (Zn+2) ABC transporter, efflux (periplasm), EC 3.6.3.5
   ATP [cytosol] + H2O [cytosol] + Zinc [cytosol] -> ADP [cytosol] + H+ [cytosol] + Phosphate [cytosol] + Zinc [periplasm]
   Genes: NC_014370_1_1244

53. Zinc (Zn+2) transport via ABC system (periplasm), EC 3.6.3.5
   ATP [cytosol] + H2O [cytosol] + Zinc [periplasm] -> ADP [cytosol] + H+ [cytosol] + Phosphate [cytosol] + Zinc [cytosol]
   Genes: NC_014371_1_1019 or NC_014371_1_184 or NC_014371_1_215

54. Zinc (Zn+2) transport out via proton antiport (periplasm)
   Zinc [cytosol] + H+ [periplasm] -> H+ [cytosol] + Zinc [periplasm]
   Genes: NC_014371_1_301

Genes: NC_014370_1_1029, NC_014371_1_301, NC_014370_1_915, NC_014370_1_1203, NC_014370_1_1322, NC_014370_1_1150, NC_014370_1_1151, NC_014370_1_1315, NC_014370_1_544, NC_014371_1_1019, NC_014371_1_215, NC_014371_1_964, NC_014370_1_1178, NC_014371_1_156, NC_014371_1_292, NC_014370_1_1244, NC_014371_1_184